# Fatty acid metabolism - Salvia hispanica (chia)
KEGG pathway shis01212
Organism: Salvia hispanica (chia) (Eukaryotes > Plants > Eudicots > Mint family)
The steps and any description are KEGG's general ones. This genome's genes are matched to them by orthology.
Class: Pathway map

Fatty acid biosynthesis, elongation (module M00083, complete in this genome):
1. Acetyl-[acyl-carrier protein] + Malonyl-[acyl-carrier protein] => Acetoacetyl-[acp]. Acetyl-[acyl-carrier protein] + Malonyl-[acyl-carrier protein] <=> Acetoacetyl-[acp] + CO2 + Acyl-carrier protein (R04355, EC 2.3.1.179). Catalysed by 3-oxoacyl-[acyl-carrier-protein] synthase II: 125186211, 125188702, 125191917, 125191920, 125196886, 125206998, 125210404, 125212185, 125212354, 125215511, 125215559, 125215612, 125215739, 125215740, 125216292, 125216751.
2. Acetoacetyl-[acp] => (3R)-3-Hydroxybutanoyl-[acyl-carrier protein]. (3R)-3-Hydroxybutanoyl-[acyl-carrier protein] + NADP+ <=> Acetoacetyl-[acp] + NADPH + H+ (R04533, EC 1.1.1.100). Catalysed by 3-oxoacyl-[acyl-carrier protein] reductase: 125204184, 125205611, 125205729, 125208874, 125210766, 125211896.
3. (3R)-3-Hydroxybutanoyl-[acyl-carrier protein] => But-2-enoyl-[acyl-carrier protein]. (3R)-3-Hydroxybutanoyl-[acyl-carrier protein] <=> But-2-enoyl-[acyl-carrier protein] + H2O (R04428, EC 4.2.1.59). Catalysed by 3-hydroxyacyl-[acyl-carrier-protein] dehydratase: 125211668, 125219044, 125222702.
4. But-2-enoyl-[acyl-carrier protein] => Butyryl-[acp]. Butyryl-[acp] + NAD+ <=> But-2-enoyl-[acyl-carrier protein] + NADH + H+ (R04429, EC 1.3.1.9). Catalysed by enoyl-[acyl-carrier protein] reductase I: 125187061, 125210931, 125220956. Alternatively: Butyryl-[acp] + NADP+ <=> But-2-enoyl-[acyl-carrier protein] + NADPH + H+ (R04430, EC 1.3.1.10, 1.3.1.-). Catalysed by enoyl-[acyl-carrier protein] reductase I: 125187061, 125210931, 125220956; mitochondrial enoyl-[acyl-carrier protein] reductase / trans-2-enoyl-CoA reductase: 125192481.
5. Butyryl-[acp] + Malonyl-[acyl-carrier protein] => 3-Oxohexanoyl-[acp]. Butyryl-[acp] + Malonyl-[acyl-carrier protein] <=> 3-Oxohexanoyl-[acp] + CO2 + Acyl-carrier protein (R04952, EC 2.3.1.179). Catalysed by 3-oxoacyl-[acyl-carrier-protein] synthase II: 125186211, 125188702, 125191917, 125191920, 125196886, 125206998, 125210404, 125212185, 125212354, 125215511, 125215559, 125215612, 125215739, 125215740, 125216292, 125216751.
6. 3-Oxohexanoyl-[acp] => (3R)-3-Hydroxyhexanoyl-[acyl-carrier protein]. (3R)-3-Hydroxyhexanoyl-[acyl-carrier protein] + NADP+ <=> 3-Oxohexanoyl-[acp] + NADPH + H+ (R04953, EC 1.1.1.100). Catalysed by 3-oxoacyl-[acyl-carrier protein] reductase: 125204184, 125205611, 125205729, 125208874, 125210766, 125211896.
7. (3R)-3-Hydroxyhexanoyl-[acyl-carrier protein] => trans-Hex-2-enoyl-[acp]. (3R)-3-Hydroxyhexanoyl-[acyl-carrier protein] <=> trans-Hex-2-enoyl-[acp] + H2O (R04954, EC 4.2.1.59). Catalysed by 3-hydroxyacyl-[acyl-carrier-protein] dehydratase: 125211668, 125219044, 125222702.
8. trans-Hex-2-enoyl-[acp] => Hexanoyl-[acp]. Hexanoyl-[acp] + NAD+ <=> trans-Hex-2-enoyl-[acp] + NADH + H+ (R04955, EC 1.3.1.9). Catalysed by enoyl-[acyl-carrier protein] reductase I: 125187061, 125210931, 125220956. Alternatively: Hexanoyl-[acp] + NADP+ <=> trans-Hex-2-enoyl-[acp] + NADPH + H+ (R04956, EC 1.3.1.10, 1.3.1.-). Catalysed by enoyl-[acyl-carrier protein] reductase I: 125187061, 125210931, 125220956; mitochondrial enoyl-[acyl-carrier protein] reductase / trans-2-enoyl-CoA reductase: 125192481.
9. Hexanoyl-[acp] + Malonyl-[acyl-carrier protein] => 3-Oxooctanoyl-[acp]. Hexanoyl-[acp] + Malonyl-[acyl-carrier protein] <=> 3-Oxooctanoyl-[acp] + CO2 + Acyl-carrier protein (R04957, EC 2.3.1.179). Catalysed by 3-oxoacyl-[acyl-carrier-protein] synthase II: 125186211, 125188702, 125191917, 125191920, 125196886, 125206998, 125210404, 125212185, 125212354, 125215511, 125215559, 125215612, 125215739, 125215740, 125216292, 125216751.
10. 3-Oxooctanoyl-[acp] => (3R)-3-Hydroxyoctanoyl-[acyl-carrier protein]. (3R)-3-Hydroxyoctanoyl-[acyl-carrier protein] + NADP+ <=> 3-Oxooctanoyl-[acp] + NADPH + H+ (R04536, EC 1.1.1.100). Catalysed by 3-oxoacyl-[acyl-carrier protein] reductase: 125204184, 125205611, 125205729, 125208874, 125210766, 125211896.
11. (3R)-3-Hydroxyoctanoyl-[acyl-carrier protein] => trans-Oct-2-enoyl-[acp]. (3R)-3-Hydroxyoctanoyl-[acyl-carrier protein] <=> trans-Oct-2-enoyl-[acp] + H2O (R04537, EC 4.2.1.59). Catalysed by 3-hydroxyacyl-[acyl-carrier-protein] dehydratase: 125211668, 125219044, 125222702.
12. trans-Oct-2-enoyl-[acp] => Octanoyl-[acp]. Octanoyl-[acp] + NAD+ <=> trans-Oct-2-enoyl-[acp] + NADH + H+ (R04958, EC 1.3.1.9). Catalysed by enoyl-[acyl-carrier protein] reductase I: 125187061, 125210931, 125220956. Alternatively: Octanoyl-[acp] + NADP+ <=> trans-Oct-2-enoyl-[acp] + NADPH + H+ (R04959, EC 1.3.1.10, 1.3.1.-). Catalysed by enoyl-[acyl-carrier protein] reductase I: 125187061, 125210931, 125220956; mitochondrial enoyl-[acyl-carrier protein] reductase / trans-2-enoyl-CoA reductase: 125192481.
13. Octanoyl-[acp] + Malonyl-[acyl-carrier protein] => 3-Oxodecanoyl-[acp]. Octanoyl-[acp] + Malonyl-[acyl-carrier protein] <=> 3-Oxodecanoyl-[acp] + CO2 + Acyl-carrier protein (R04960, EC 2.3.1.179). Catalysed by 3-oxoacyl-[acyl-carrier-protein] synthase II: 125186211, 125188702, 125191917, 125191920, 125196886, 125206998, 125210404, 125212185, 125212354, 125215511, 125215559, 125215612, 125215739, 125215740, 125216292, 125216751.
14. 3-Oxodecanoyl-[acp] => (3R)-3-Hydroxydecanoyl-[acyl-carrier protein]. (3R)-3-Hydroxydecanoyl-[acyl-carrier protein] + NADP+ <=> 3-Oxodecanoyl-[acp] + NADPH (R04534, EC 1.1.1.100). Catalysed by 3-oxoacyl-[acyl-carrier protein] reductase: 125204184, 125205611, 125205729, 125208874, 125210766, 125211896.
15. (3R)-3-Hydroxydecanoyl-[acyl-carrier protein] => trans-Dec-2-enoyl-[acp]. (3R)-3-Hydroxydecanoyl-[acyl-carrier protein] <=> trans-Dec-2-enoyl-[acp] + H2O (R04535, EC 4.2.1.59). Catalysed by 3-hydroxyacyl-[acyl-carrier-protein] dehydratase: 125211668, 125219044, 125222702.
16. trans-Dec-2-enoyl-[acp] => Decanoyl-[acp]. Decanoyl-[acp] + NAD+ <=> trans-Dec-2-enoyl-[acp] + NADH + H+ (R04961, EC 1.3.1.9). Catalysed by enoyl-[acyl-carrier protein] reductase I: 125187061, 125210931, 125220956. Alternatively: Decanoyl-[acp] + NADP+ <=> trans-Dec-2-enoyl-[acp] + NADPH + H+ (R04962, EC 1.3.1.10, 1.3.1.-). Catalysed by enoyl-[acyl-carrier protein] reductase I: 125187061, 125210931, 125220956; mitochondrial enoyl-[acyl-carrier protein] reductase / trans-2-enoyl-CoA reductase: 125192481.
17. Decanoyl-[acp] + Malonyl-[acyl-carrier protein] => 3-Oxododecanoyl-[acp]. Decanoyl-[acp] + Malonyl-[acyl-carrier protein] <=> 3-Oxododecanoyl-[acp] + CO2 + Acyl-carrier protein (R04963, EC 2.3.1.179). Catalysed by 3-oxoacyl-[acyl-carrier-protein] synthase II: 125186211, 125188702, 125191917, 125191920, 125196886, 125206998, 125210404, 125212185, 125212354, 125215511, 125215559, 125215612, 125215739, 125215740, 125216292, 125216751.
18. 3-Oxododecanoyl-[acp] => (3R)-3-Hydroxydodecanoyl-[acyl-carrier protein]. (3R)-3-Hydroxydodecanoyl-[acyl-carrier protein] + NADP+ <=> 3-Oxododecanoyl-[acp] + NADPH + H+ (R04964, EC 1.1.1.100). Catalysed by 3-oxoacyl-[acyl-carrier protein] reductase: 125204184, 125205611, 125205729, 125208874, 125210766, 125211896.
19. (3R)-3-Hydroxydodecanoyl-[acyl-carrier protein] => trans-Dodec-2-enoyl-[acp]. (3R)-3-Hydroxydodecanoyl-[acyl-carrier protein] <=> trans-Dodec-2-enoyl-[acp] + H2O (R04965, EC 4.2.1.59). Catalysed by 3-hydroxyacyl-[acyl-carrier-protein] dehydratase: 125211668, 125219044, 125222702.
20. trans-Dodec-2-enoyl-[acp] => Dodecanoyl-[acyl-carrier protein]. Dodecanoyl-[acyl-carrier protein] + NAD+ <=> trans-Dodec-2-enoyl-[acp] + NADH + H+ (R04724, EC 1.3.1.9). Catalysed by enoyl-[acyl-carrier protein] reductase I: 125187061, 125210931, 125220956. Alternatively: Dodecanoyl-[acyl-carrier protein] + NADP+ <=> trans-Dodec-2-enoyl-[acp] + NADPH + H+ (R04725, EC 1.3.1.10, 1.3.1.-). Catalysed by enoyl-[acyl-carrier protein] reductase I: 125187061, 125210931, 125220956; mitochondrial enoyl-[acyl-carrier protein] reductase / trans-2-enoyl-CoA reductase: 125192481.
21. Dodecanoyl-[acyl-carrier protein] + Malonyl-[acyl-carrier protein] => 3-Oxotetradecanoyl-[acp]. Dodecanoyl-[acyl-carrier protein] + Malonyl-[acyl-carrier protein] <=> 3-Oxotetradecanoyl-[acp] + CO2 + Acyl-carrier protein (R04726, EC 2.3.1.179). Catalysed by 3-oxoacyl-[acyl-carrier-protein] synthase II: 125186211, 125188702, 125191917, 125191920, 125196886, 125206998, 125210404, 125212185, 125212354, 125215511, 125215559, 125215612, 125215739, 125215740, 125216292, 125216751.
22. 3-Oxotetradecanoyl-[acp] => (3R)-3-Hydroxytetradecanoyl-[acyl-carrier protein]. (3R)-3-Hydroxytetradecanoyl-[acyl-carrier protein] + NADP+ <=> 3-Oxotetradecanoyl-[acp] + NADPH + H+ (R04566, EC 1.1.1.100). Catalysed by 3-oxoacyl-[acyl-carrier protein] reductase: 125204184, 125205611, 125205729, 125208874, 125210766, 125211896.
23. (3R)-3-Hydroxytetradecanoyl-[acyl-carrier protein] => trans-Tetradec-2-enoyl-[acp]. (3R)-3-Hydroxytetradecanoyl-[acyl-carrier protein] <=> trans-Tetradec-2-enoyl-[acp] + H2O (R04568, EC 4.2.1.59). Catalysed by 3-hydroxyacyl-[acyl-carrier-protein] dehydratase: 125211668, 125219044, 125222702.
24. trans-Tetradec-2-enoyl-[acp] => Tetradecanoyl-[acp]. Tetradecanoyl-[acp] + NAD+ <=> trans-Tetradec-2-enoyl-[acp] + NADH + H+ (R04966, EC 1.3.1.9). Catalysed by enoyl-[acyl-carrier protein] reductase I: 125187061, 125210931, 125220956. Alternatively: Tetradecanoyl-[acp] + NADP+ <=> trans-Tetradec-2-enoyl-[acp] + NADPH + H+ (R04967, EC 1.3.1.10, 1.3.1.-). Catalysed by enoyl-[acyl-carrier protein] reductase I: 125187061, 125210931, 125220956; mitochondrial enoyl-[acyl-carrier protein] reductase / trans-2-enoyl-CoA reductase: 125192481.
25. Tetradecanoyl-[acp] + Malonyl-[acyl-carrier protein] => 3-Oxohexadecanoyl-[acp]. Tetradecanoyl-[acp] + Malonyl-[acyl-carrier protein] <=> 3-Oxohexadecanoyl-[acp] + CO2 + Acyl-carrier protein (R04968, EC 2.3.1.179). Catalysed by 3-oxoacyl-[acyl-carrier-protein] synthase II: 125186211, 125188702, 125191917, 125191920, 125196886, 125206998, 125210404, 125212185, 125212354, 125215511, 125215559, 125215612, 125215739, 125215740, 125216292, 125216751.
26. 3-Oxohexadecanoyl-[acp] => (3R)-3-Hydroxypalmitoyl-[acyl-carrier protein]. (3R)-3-Hydroxypalmitoyl-[acyl-carrier protein] + NADP+ <=> 3-Oxohexadecanoyl-[acp] + NADPH + H+ (R04543, EC 1.1.1.100). Catalysed by 3-oxoacyl-[acyl-carrier protein] reductase: 125204184, 125205611, 125205729, 125208874, 125210766, 125211896.
27. (3R)-3-Hydroxypalmitoyl-[acyl-carrier protein] => trans-Hexadec-2-enoyl-[acp]. (3R)-3-Hydroxypalmitoyl-[acyl-carrier protein] <=> trans-Hexadec-2-enoyl-[acp] + H2O (R04544, EC 4.2.1.59). Catalysed by 3-hydroxyacyl-[acyl-carrier-protein] dehydratase: 125211668, 125219044, 125222702.
28. trans-Hexadec-2-enoyl-[acp] => Hexadecanoyl-[acp]. Hexadecanoyl-[acp] + NAD+ <=> trans-Hexadec-2-enoyl-[acp] + NADH + H+ (R04969, EC 1.3.1.9). Catalysed by enoyl-[acyl-carrier protein] reductase I: 125187061, 125210931, 125220956. Alternatively: Hexadecanoyl-[acp] + NADP+ <=> trans-Hexadec-2-enoyl-[acp] + NADPH + H+ (R04970, EC 1.3.1.10, 1.3.1.-). Catalysed by enoyl-[acyl-carrier protein] reductase I: 125187061, 125210931, 125220956; mitochondrial enoyl-[acyl-carrier protein] reductase / trans-2-enoyl-CoA reductase: 125192481.

beta-Oxidation (module M00087, complete in this genome):
1. Palmitoyl-CoA => trans-Hexadec-2-enoyl-CoA. Palmitoyl-CoA + FAD <=> trans-Hexadec-2-enoyl-CoA + FADH2 (R01279, EC 1.3.3.6, 1.3.8.7). Catalysed by acyl-CoA oxidase: 125194315, 125194316, 125196556, ACX4 (125222490); acyl-CoA dehydrogenase: IBR3 (125205597).
2. trans-Hexadec-2-enoyl-CoA <=> (S)-3-Hydroxyhexadecanoyl-CoA. (S)-3-Hydroxyhexadecanoyl-CoA <=> trans-Hexadec-2-enoyl-CoA + H2O (R04738, EC 4.2.1.17). Catalysed by enoyl-CoA hydratase: ECHIA (125194356); enoyl-CoA hydratase/3-hydroxyacyl-CoA dehydrogenase: 125187853, 125192268, MFP2 (125203706), 125208198.
3. (S)-3-Hydroxyhexadecanoyl-CoA <=> 3-Oxopalmitoyl-CoA. (S)-3-Hydroxyhexadecanoyl-CoA + NAD+ <=> 3-Oxopalmitoyl-CoA + NADH + H+ (R04737, EC 1.1.1.211, 1.1.1.35). Catalysed by enoyl-CoA hydratase/3-hydroxyacyl-CoA dehydrogenase: 125187853, 125192268, MFP2, 125208198.
4. 3-Oxopalmitoyl-CoA <=> Tetradecanoyl-CoA + Acetyl-CoA. Tetradecanoyl-CoA + Acetyl-CoA <=> CoA + 3-Oxopalmitoyl-CoA (R03991, EC 2.3.1.16). Catalysed by acetyl-CoA acyltransferase 1: 125192223, 125195696, 125207798, 125211318.
5. Tetradecanoyl-CoA => trans-Tetradec-2-enoyl-CoA. Tetradecanoyl-CoA + FAD <=> trans-Tetradec-2-enoyl-CoA + FADH2 (R03990, EC 1.3.3.6, 1.3.8.7). Catalysed by acyl-CoA oxidase: 125194315, 125194316, 125196556, ACX4; acyl-CoA dehydrogenase: IBR3.
6. trans-Tetradec-2-enoyl-CoA <=> (S)-3-Hydroxytetradecanoyl-CoA. (S)-3-Hydroxytetradecanoyl-CoA <=> trans-Tetradec-2-enoyl-CoA + H2O (R04740, EC 4.2.1.17). Catalysed by enoyl-CoA hydratase: ECHIA; enoyl-CoA hydratase/3-hydroxyacyl-CoA dehydrogenase: 125187853, 125192268, MFP2, 125208198.
7. (S)-3-Hydroxytetradecanoyl-CoA <=> 3-Oxotetradecanoyl-CoA. (S)-3-Hydroxytetradecanoyl-CoA + NAD+ <=> 3-Oxotetradecanoyl-CoA + NADH (R04739, EC 1.1.1.211, 1.1.1.35). Catalysed by enoyl-CoA hydratase/3-hydroxyacyl-CoA dehydrogenase: 125187853, 125192268, MFP2, 125208198.
8. 3-Oxotetradecanoyl-CoA <=> Lauroyl-CoA + Acetyl-CoA. Lauroyl-CoA + Acetyl-CoA <=> CoA + 3-Oxotetradecanoyl-CoA (R03858, EC 2.3.1.16). Catalysed by acetyl-CoA acyltransferase 1: 125192223, 125195696, 125207798, 125211318.
9. Lauroyl-CoA => 2-trans-Dodecenoyl-CoA. Lauroyl-CoA + FAD <=> 2-trans-Dodecenoyl-CoA + FADH2 (R03857, EC 1.3.3.6, 1.3.8.7). Catalysed by acyl-CoA oxidase: 125194315, 125194316, 125196556, ACX4; acyl-CoA dehydrogenase: IBR3.
10. 2-trans-Dodecenoyl-CoA <=> (S)-3-Hydroxydodecanoyl-CoA. (S)-3-Hydroxydodecanoyl-CoA <=> 2-trans-Dodecenoyl-CoA + H2O (R04170, EC 4.2.1.17). Catalysed by enoyl-CoA hydratase: ECHIA; enoyl-CoA hydratase/3-hydroxyacyl-CoA dehydrogenase: 125187853, 125192268, MFP2, 125208198.
11. (S)-3-Hydroxydodecanoyl-CoA <=> 3-Oxododecanoyl-CoA. (S)-3-Hydroxydodecanoyl-CoA + NAD+ <=> 3-Oxododecanoyl-CoA + NADH + H+ (R04741, EC 1.1.1.211, 1.1.1.35). Catalysed by enoyl-CoA hydratase/3-hydroxyacyl-CoA dehydrogenase: 125187853, 125192268, MFP2, 125208198.
12. 3-Oxododecanoyl-CoA <=> Decanoyl-CoA + Acetyl-CoA. Decanoyl-CoA + Acetyl-CoA <=> CoA + 3-Oxododecanoyl-CoA (R04742, EC 2.3.1.16). Catalysed by acetyl-CoA acyltransferase 1: 125192223, 125195696, 125207798, 125211318.
13. Decanoyl-CoA => trans-Dec-2-enoyl-CoA. Decanoyl-CoA + FAD <=> trans-Dec-2-enoyl-CoA + FADH2 (R04754, EC 1.3.3.6, 1.3.8.7). Catalysed by acyl-CoA oxidase: 125194315, 125194316, 125196556, ACX4; acyl-CoA dehydrogenase: IBR3.
14. trans-Dec-2-enoyl-CoA <=> (S)-Hydroxydecanoyl-CoA. (S)-Hydroxydecanoyl-CoA <=> trans-Dec-2-enoyl-CoA + H2O (R04744, EC 4.2.1.17). Catalysed by enoyl-CoA hydratase: ECHIA; enoyl-CoA hydratase/3-hydroxyacyl-CoA dehydrogenase: 125187853, 125192268, MFP2, 125208198.
15. (S)-Hydroxydecanoyl-CoA <=> 3-Oxodecanoyl-CoA. (S)-Hydroxydecanoyl-CoA + NAD+ <=> 3-Oxodecanoyl-CoA + NADH + H+ (R04743, EC 1.1.1.211, 1.1.1.35). Catalysed by enoyl-CoA hydratase/3-hydroxyacyl-CoA dehydrogenase: 125187853, 125192268, MFP2, 125208198.
16. 3-Oxodecanoyl-CoA <=> Octanoyl-CoA + Acetyl-CoA. Octanoyl-CoA + Acetyl-CoA <=> CoA + 3-Oxodecanoyl-CoA (R03778, EC 2.3.1.16). Catalysed by acetyl-CoA acyltransferase 1: 125192223, 125195696, 125207798, 125211318.
17. Octanoyl-CoA => trans-Oct-2-enoyl-CoA. Octanoyl-CoA + FAD <=> trans-Oct-2-enoyl-CoA + FADH2 (R03777, EC 1.3.3.6, 1.3.8.7). Catalysed by acyl-CoA oxidase: 125194315, 125194316, 125196556, ACX4; acyl-CoA dehydrogenase: IBR3.
18. trans-Oct-2-enoyl-CoA <=> (S)-3-Hydroxyoctanoyl-CoA. (S)-3-Hydroxyoctanoyl-CoA <=> trans-Oct-2-enoyl-CoA + H2O (R04746, EC 4.2.1.17). Catalysed by enoyl-CoA hydratase: ECHIA; enoyl-CoA hydratase/3-hydroxyacyl-CoA dehydrogenase: 125187853, 125192268, MFP2, 125208198.
19. (S)-3-Hydroxyoctanoyl-CoA <=> 3-Oxooctanoyl-CoA. (S)-3-Hydroxyoctanoyl-CoA + NAD+ <=> 3-Oxooctanoyl-CoA + NADH + H+ (R04745, EC 1.1.1.211, 1.1.1.35). Catalysed by enoyl-CoA hydratase/3-hydroxyacyl-CoA dehydrogenase: 125187853, 125192268, MFP2, 125208198.
20. 3-Oxooctanoyl-CoA <=> Hexanoyl-CoA + Acetyl-CoA. Hexanoyl-CoA + Acetyl-CoA <=> CoA + 3-Oxooctanoyl-CoA (R04747, EC 2.3.1.16). Catalysed by acetyl-CoA acyltransferase 1: 125192223, 125195696, 125207798, 125211318.
21. Hexanoyl-CoA => trans-Hex-2-enoyl-CoA. Hexanoyl-CoA + FAD <=> trans-Hex-2-enoyl-CoA + FADH2 (R04751, EC 1.3.3.6, 1.3.8.7). Catalysed by acyl-CoA oxidase: 125194315, 125194316, 125196556, ACX4; acyl-CoA dehydrogenase: IBR3.
22. trans-Hex-2-enoyl-CoA <=> (S)-Hydroxyhexanoyl-CoA. (S)-Hydroxyhexanoyl-CoA <=> trans-Hex-2-enoyl-CoA + H2O (R04749, EC 4.2.1.17). Catalysed by enoyl-CoA hydratase: ECHIA; enoyl-CoA hydratase/3-hydroxyacyl-CoA dehydrogenase: 125187853, 125192268, MFP2, 125208198.
23. (S)-Hydroxyhexanoyl-CoA <=> 3-Oxohexanoyl-CoA. (S)-Hydroxyhexanoyl-CoA + NAD+ <=> 3-Oxohexanoyl-CoA + NADH + H+ (R04748, EC 1.1.1.211, 1.1.1.35). Catalysed by enoyl-CoA hydratase/3-hydroxyacyl-CoA dehydrogenase: 125187853, 125192268, MFP2, 125208198.
24. 3-Oxohexanoyl-CoA <=> Butanoyl-CoA + Acetyl-CoA. Acetyl-CoA + Butanoyl-CoA <=> CoA + 3-Oxohexanoyl-CoA (R01177, EC 2.3.1.16, 2.3.1.9). Catalysed by acetyl-CoA C-acetyltransferase: 125187879, 125196454, 125202763; acetyl-CoA acyltransferase 1: 125192223, 125195696, 125207798, 125211318.
25. Butanoyl-CoA <=> Crotonoyl-CoA. Butanoyl-CoA + FAD <=> FADH2 + Crotonoyl-CoA (R01175, EC 1.3.3.6, 1.3.8.7). Catalysed by acyl-CoA oxidase: 125194315, 125194316, 125196556, ACX4; acyl-CoA dehydrogenase: IBR3.
26. Crotonoyl-CoA <=> (S)-3-Hydroxybutanoyl-CoA. (S)-3-Hydroxybutanoyl-CoA <=> Crotonoyl-CoA + H2O (R03026, EC 4.2.1.17). Catalysed by enoyl-CoA hydratase: ECHIA; enoyl-CoA hydratase/3-hydroxyacyl-CoA dehydrogenase: 125187853, 125192268, MFP2, 125208198.
27. (S)-3-Hydroxybutanoyl-CoA <=> Acetoacetyl-CoA. (S)-3-Hydroxybutanoyl-CoA + NAD+ <=> Acetoacetyl-CoA + NADH + H+ (R01975, EC 1.1.1.35). Catalysed by enoyl-CoA hydratase/3-hydroxyacyl-CoA dehydrogenase: 125187853, 125192268, MFP2, 125208198.
28. Acetoacetyl-CoA <=> Acetyl-CoA. 2 Acetyl-CoA <=> CoA + Acetoacetyl-CoA (R00238, EC 2.3.1.16, 2.3.1.9). Catalysed by acetyl-CoA C-acetyltransferase: 125187879, 125196454, 125202763; acetyl-CoA acyltransferase 1: 125192223, 125195696, 125207798, 125211318.

Fatty acid biosynthesis, initiation (module M00082, complete in this genome):
1. Acetyl-CoA => Malonyl-CoA. ATP + Acetyl-CoA + HCO3- <=> ADP + Orthophosphate + Malonyl-CoA (R00742, EC 6.4.1.2). Catalysed by acetyl-CoA carboxylase, biotin carboxylase subunit: 125207347, 125210767, 125213153; acetyl-CoA carboxylase carboxyl transferase subunit alpha: CAC3 (125222188), 125222552; acetyl-CoA carboxylase carboxyl transferase subunit beta: 125213838, accD (54110978); acetyl-CoA carboxylase biotin carboxyl carrier protein: 125189241, 125207345, 125210279, 125213190, 125215407; acetyl-CoA carboxylase / biotin carboxylase 1: 125223679.
2. Malonyl-CoA => Malonyl-[acyl-carrier protein]. Malonyl-CoA + Acyl-carrier protein <=> CoA + Malonyl-[acyl-carrier protein] (R01626, EC 2.3.1.39). Catalysed by [acyl-carrier-protein] S-malonyltransferase: 125195086, 125211095.
3. From the substrate of step 1: Acetyl-CoA => Acetyl-[acyl-carrier protein]. Reaction R01624. No gene is listed for this step.
4. Acetyl-[acyl-carrier protein] + Malonyl-[acyl-carrier protein] => Acetoacetyl-[acp]. Reaction R04355 (125186211, 125188702, 125191917, 125191920, 125196886, 125206998, 125210404, 125212185, 125212354, 125215511, 125215559, 125215612, 125215739, 125215740, 125216292, 125216751), as in step 1 of module M00083.
- Alternative to steps 3-4: Acetyl-CoA + Malonyl-[acyl-carrier protein] => Acetoacetyl-[acp]. Acetyl-CoA + Malonyl-[acyl-carrier protein] <=> Acetoacetyl-[acp] + CoA + CO2 (R10707, EC 2.3.1.180). Catalysed by 3-oxoacyl-[acyl-carrier-protein] synthase III: 125186086, 125199315, 125199728.

beta-Oxidation, peroxisome, VLCFA (module M00861, partly present):
1. (6Z,9Z,12Z,15Z,18Z,21Z)-Tetracosahexaenoyl-CoA => (2E,6Z,9Z,12Z,15Z,18Z,21Z)-Tetracosaheptaenoyl-CoA. (6Z,9Z,12Z,15Z,18Z,21Z)-Tetracosahexaenoyl-CoA + Oxygen <=> (2E,6Z,9Z,12Z,15Z,18Z,21Z)-Tetracosaheptaenoyl-CoA + Hydrogen peroxide (R07934, EC 1.3.3.6). Catalysed by acyl-CoA oxidase: 125194315, 125194316, 125196556, ACX4.
2. (2E,6Z,9Z,12Z,15Z,18Z,21Z)-Tetracosaheptaenoyl-CoA => (3R,6Z,9Z,12Z,15Z,18Z,21Z)-3-Hydroxytetracosahexaenoyl-CoA. Reaction R07935. No gene is listed for this step.
3. (3R,6Z,9Z,12Z,15Z,18Z,21Z)-3-Hydroxytetracosahexaenoyl-CoA => (6Z,9Z,12Z,15Z,18Z,21Z)-3-Oxotetracosahexaenoyl-CoA. Reaction R07936. No gene is listed for this step.
4. (6Z,9Z,12Z,15Z,18Z,21Z)-3-Oxotetracosahexaenoyl-CoA => (4Z,7Z,10Z,13Z,16Z,19Z)-Docosahexaenoyl-CoA. (4Z,7Z,10Z,13Z,16Z,19Z)-Docosahexaenoyl-CoA + Acetyl-CoA <=> CoA + (6Z,9Z,12Z,15Z,18Z,21Z)-3-Oxotetracosahexaenoyl-CoA (R07937, EC 2.3.1.16). Catalysed by acetyl-CoA acyltransferase 1: 125192223, 125195696, 125207798, 125211318.
5. New starting compound: (6Z,9Z,12Z,15Z,18Z)-Tetracosapentaenoyl-CoA => (2E,6Z,9Z,12Z,15Z,18Z)-Tetracosahexaenoyl-CoA. (6Z,9Z,12Z,15Z,18Z)-Tetracosapentaenoyl-CoA + Oxygen <=> (2E,6Z,9Z,12Z,15Z,18Z)-Tetracosahexaenoyl-CoA + Hydrogen peroxide (R07950, EC 1.3.3.6). Catalysed by acyl-CoA oxidase: 125194315, 125194316, 125196556, ACX4.
6. (2E,6Z,9Z,12Z,15Z,18Z)-Tetracosahexaenoyl-CoA => (3R,6Z,9Z,12Z,15Z,18Z)-3-Hydroxytetracosapentaenoyl-CoA. Reaction R07951. No gene is listed for this step.
7. (3R,6Z,9Z,12Z,15Z,18Z)-3-Hydroxytetracosapentaenoyl-CoA => (6Z,9Z,12Z,15Z,18Z)-3-Oxotetracosapentaenoyl-CoA. Reaction R07952. No gene is listed for this step.
8. (6Z,9Z,12Z,15Z,18Z)-3-Oxotetracosapentaenoyl-CoA => (4Z,7Z,10Z,13Z,16Z)-Docosapentaenoyl-CoA. (4Z,7Z,10Z,13Z,16Z)-Docosapentaenoyl-CoA + Acetyl-CoA <=> CoA + (6Z,9Z,12Z,15Z,18Z)-3-Oxotetracosapentaenoyl-CoA (R07953, EC 2.3.1.16). Catalysed by acetyl-CoA acyltransferase 1: 125192223, 125195696, 125207798, 125211318.

Further reactions:
- trans-Hex-2-enoyl-CoA => Hexanoyl-CoA. trans-Hex-2-enoyl-CoA + NADPH + H+ <=> Hexanoyl-CoA + NADP+ (R06985, EC 1.3.1.38). Catalysed by mitochondrial enoyl-[acyl-carrier protein] reductase / trans-2-enoyl-CoA reductase: 125192481.
- trans-Oct-2-enoyl-CoA => Octanoyl-CoA. Octanoyl-CoA + NADP+ <=> trans-Oct-2-enoyl-CoA + NADPH + H+ (R03776, EC 1.3.1.38). Catalysed by mitochondrial enoyl-[acyl-carrier protein] reductase / trans-2-enoyl-CoA reductase: 125192481.
- trans-Dec-2-enoyl-CoA => Decanoyl-CoA. Decanoyl-CoA + NADP+ <=> trans-Dec-2-enoyl-CoA + NADPH + H+ (R04753, EC 1.3.1.38). Catalysed by mitochondrial enoyl-[acyl-carrier protein] reductase / trans-2-enoyl-CoA reductase: 125192481.
- 2-trans-Dodecenoyl-CoA => Lauroyl-CoA. Lauroyl-CoA + NADP+ <=> 2-trans-Dodecenoyl-CoA + NADPH + H+ (R03856, EC 1.3.1.38). Catalysed by mitochondrial enoyl-[acyl-carrier protein] reductase / trans-2-enoyl-CoA reductase: 125192481.
- trans-Tetradec-2-enoyl-CoA => Tetradecanoyl-CoA. Tetradecanoyl-CoA + NADP+ <=> trans-Tetradec-2-enoyl-CoA + NADPH + H+ (R03989, EC 1.3.1.38). Catalysed by mitochondrial enoyl-[acyl-carrier protein] reductase / trans-2-enoyl-CoA reductase: 125192481.
- trans-Hexadec-2-enoyl-CoA => Palmitoyl-CoA. Palmitoyl-CoA + NADP+ <=> trans-Hexadec-2-enoyl-CoA + NADPH + H+ (R01278, EC 1.3.1.38). Catalysed by mitochondrial enoyl-[acyl-carrier protein] reductase / trans-2-enoyl-CoA reductase: 125192481.
- Hexadecanoic acid => Palmitoyl-CoA. ATP + Hexadecanoic acid + CoA <=> AMP + Palmitoyl-CoA + Diphosphate (R01280, EC 6.2.1.3). Catalysed by long-chain-fatty-acid---CoA ligase: LACS2 (125188535), 125193078, 125196167, 125196331, 125200993, 125207514, 125211764, 125213009, LACS8 (125214579), LACS1 (125216324), 125222834, LACS9 (125223859).
- Hexadecanoyl-[acp] => Hexadecanoic acid. Hexadecanoyl-[acp] + H2O <=> Acyl-carrier protein + Hexadecanoic acid (R01706, EC 3.1.2.14). Catalysed by fatty acyl-ACP thioesterase B: 125188909, 125191012, 125197186, 125206644.
- Hexadecanoyl-[acp] => 3-Oxostearoyl-[acp]. Hexadecanoyl-[acp] + Malonyl-[acyl-carrier protein] <=> 3-Oxostearoyl-[acp] + Acyl-carrier protein + CO2 (R07762, EC 2.3.1.179). Catalysed by 3-oxoacyl-[acyl-carrier-protein] synthase II: 125186211, 125188702, 125191917, 125191920, 125196886, 125206998, 125210404, 125212185, 125212354, 125215511, 125215559, 125215612, 125215739, 125215740, 125216292, 125216751.
- 3-Oxostearoyl-[acp] => (3R)-3-Hydroxyoctadecanoyl-[acyl-carrier protein]. 3-Oxostearoyl-[acp] + NADPH + H+ <=> (3R)-3-Hydroxyoctadecanoyl-[acyl-carrier protein] + NADP+ (R07763, EC 1.1.1.100). Catalysed by 3-oxoacyl-[acyl-carrier protein] reductase: 125204184, 125205611, 125205729, 125208874, 125210766, 125211896.
- (3R)-3-Hydroxyoctadecanoyl-[acyl-carrier protein] => (2E)-Octadecenoyl-[acp]. (3R)-3-Hydroxyoctadecanoyl-[acyl-carrier protein] <=> (2E)-Octadecenoyl-[acp] + H2O (R07764, EC 2.3.1.-, 4.2.1.-). Catalysed by 3-hydroxyacyl-[acyl-carrier-protein] dehydratase: 125211668, 125219044, 125222702.
- (2E)-Octadecenoyl-[acp] => Octadecanoyl-[acyl-carrier protein]. (2E)-Octadecenoyl-[acp] + NADH + H+ <=> Octadecanoyl-[acyl-carrier protein] + NAD+ (R07765, EC 1.3.1.9). Catalysed by enoyl-[acyl-carrier protein] reductase I: 125187061, 125210931, 125220956.
- Links Octadecanoyl-[acyl-carrier protein] and Oleoyl-[acyl-carrier protein]. Octadecanoyl-[acyl-carrier protein] + 2 Reduced ferredoxin + Oxygen + 2 H+ <=> Oleoyl-[acyl-carrier protein] + 2 Oxidized ferredoxin + 2 H2O (R03370, EC 1.14.19.2). Catalysed by acyl-[acyl-carrier protein] desaturase: 125186413, 125200966, 125201215, 125201339, 125201429, 125201496, 125211105, 125212987, 125214070, 125214082, 125214093, 125214680, 125223686.
- Palmitoyl-CoA => Hexadecanoic acid. Palmitoyl-CoA + H2O <=> CoA + Hexadecanoic acid (R01274, EC 3.1.2.22). Catalysed by palmitoyl-protein thioesterase: 125193927, 125194413, 125218849.
- 3-Oxostearoyl-CoA => 3-Hydroxyoctadecanoyl-CoA. 3-Oxostearoyl-CoA + NADPH + H+ <=> 3-Hydroxyoctadecanoyl-CoA + NADP+ (R07759, EC 1.1.1.330). Catalysed by 17beta-estradiol 17-dehydrogenase / very-long-chain 3-oxoacyl-CoA reductase: 125195710, 125204579, 125208153.
- 3-Hydroxyoctadecanoyl-CoA => (2E)-Octadecenoyl-CoA. 3-Hydroxyoctadecanoyl-CoA <=> (2E)-Octadecenoyl-CoA + H2O (R07760, EC 4.2.1.134). Catalysed by very-long-chain (3R)-3-hydroxyacyl-CoA dehydratase: PAS2 (125186664), 125188975.
- (2E)-Octadecenoyl-CoA => Stearoyl-CoA. (2E)-Octadecenoyl-CoA + NADPH + H+ <=> Stearoyl-CoA + NADP+ (R07761, EC 1.3.1.93). Catalysed by very-long-chain enoyl-CoA reductase: 125201382, 125217978.
- Links Oleoyl-CoA and Linoleoyl-CoA. Oleoyl-CoA + 2 Ferrocytochrome b5 + Oxygen + 2 H+ <=> Linoleoyl-CoA + 2 Ferricytochrome b5 + 2 H2O (R11043, EC 1.14.19.6). Catalysed by omega-6 fatty acid desaturase / acyl-lipid omega-6 desaturase (Delta-12 desaturase): 125188161, 125205310.
- Malonate => Malonyl-CoA. ATP + Malonate + CoA <=> AMP + Diphosphate + Malonyl-CoA (R12300, EC 6.2.1.76, 6.2.1.-). Catalysed by malonyl-CoA/methylmalonyl-CoA synthetase: AAE13 (125207452).

Modules complete in this genome:
- beta-Oxidation, acyl-CoA synthesis (M00086)
- Fatty acid elongation in endoplasmic reticulum (M00415)
- Fatty acid biosynthesis, initiation (M00082)
- Fatty acid biosynthesis, elongation (M00083)
- beta-Oxidation (M00087)
